One subsystem of SRR9220540.asm1 (Gibbons-Lab/2021_microbiome_course_data), a genome-scale metabolic model of an organism or community that the file does not name: 8 reactions and 3 genes.
The model file names no subsystems; reactions are grouped by the subsystem or pathway that their identifiers have in BiGG, VMH, KEGG or MetaCyc, so a group may be only a fragment of its pathway.

1. FMN dependent monooxygenase  ethanesulfonate
   Ethanesulfonate + Flavin mononucleotide reduced C17H21N4O9P + O2 => Acetaldehyde + FMN C17H19N4O9P + H2O + H+ + Sulfite  (cytosol)
   Genes: k141_69_28
   MetaNetX MNXR99486

2. Sulfite reductase  NADPH2, EC 1.8.1.2
   3 H2O + Hydrogen sulfide + 3 NADP+ <=> 5 H+ + 3 NADPH + Sulfite  (cytosol)
   Genes: k141_444_110 or k141_444_111
   Rhea 13801, 13802; KEGG R00858; MetaNetX MNXR104650

3. FMN dependent monooxygenase  butanesulfonate
   Butanesulfonate + Flavin mononucleotide reduced C17H21N4O9P + O2 => Butanal + FMN C17H19N4O9P + H2O + H+ + Sulfite  (cytosol)
   Genes: k141_69_28
   MetaNetX MNXR99488

4. FMN dependent monooxygenase  hexanesulfonate
   Flavin mononucleotide reduced C17H21N4O9P + Hexanesulfonate + O2 => FMN C17H19N4O9P + H2O + H+ + Hexanal + Sulfite  (cytosol)
   Genes: k141_69_28
   MetaNetX MNXR99490

5. FMN dependent monooxygenase  taurine
   Flavin mononucleotide reduced C17H21N4O9P + O2 + Taurine => Aminoacetaldehyde C2H5NO + FMN C17H19N4O9P + H2O + H+ + Sulfite  (cytosol)
   Genes: k141_69_28
   MetaNetX MNXR99492

6. FMN dependent monooxygenase  sulfoacetate
   Flavin mononucleotide reduced C17H21N4O9P + O2 + Sulfoacetate => FMN C17H19N4O9P + Glyoxylate + H2O + H+ + Sulfite  (cytosol)
   Genes: k141_69_28
   MetaNetX MNXR99494

7. FMN dependent monooxygenase  isethionate
   Flavin mononucleotide reduced C17H21N4O9P + Isethionate + O2 => FMN C17H19N4O9P + Glycolaldehyde + H2O + H+ + Sulfite  (cytosol)
   Genes: k141_69_28
   MetaNetX MNXR99496

8. FmnRD dependent monooxygenase  methanesulfonate
   Flavin mononucleotide reduced C17H21N4O9P + Methanesulfonate + O2 => Formaldehyde + FMN C17H19N4O9P + H2O + H+ + Sulfite  (cytosol)
   Genes: k141_69_28
   MetaNetX MNXR99497

Subsystem: Phosphate and sulfur